Path2Models BMID000000140206: Tryptophan metabolism
Organism: Cytophaga hutchinsonii (strain ATCC 33406 / NCIMB 9469)
22 reactions and 21 genes.
The model assigns no subsystems; reactions are grouped by the KEGG pathway of their KEGG reaction, so a group may be only a fragment of its pathway. Arrows are two-way because the pipeline did not curate directions.

1. Acetyl-CoA:acetyl-CoA C-acetyltransferase (MNXR341_i), EC 2.3.1.16, 2.3.1.9
   CoA + acetoacetyl-CoA(4-) <-> 2 acetyl-CoA(4-)  (intracellular)
   Genes: CHU_1910

2. R02670 (MNXR46091_i), EC 1.11.1.21, 1.11.1.6
   2 H(+) + 2 hydrogen peroxide + 2 superoxide + Cinnavalininate <-> 2 3-hydroxyanthranilate + 4 dioxygen  (intracellular)
   Genes: CHU_2836

3. 3-Hydroxyanthranilate:oxygen 3,4-oxidoreductase (decyclizing) (MNXR153_i), EC 1.13.11.6
   H(+) + cis,cis-2-amino-3-(3-oxoprop-1-enyl)but-2-enedioate <-> 3-hydroxyanthranilate + dioxygen  (intracellular)
   Genes: CHU_3382 or MetaCyc_GJ83_3378_MONOMER

4. 3-Hydroxy-L-kynurenine hydrolase (MNXR2978_i), EC 3.7.1.3
   H2O + 3-hydroxy-L-kynurenine zwitterion <-> H(+) + L-alanine zwitterion + 3-hydroxyanthranilate  (intracellular)
   Genes: CHU_3381 or MetaCyc_GJ83_3377_MONOMER

5. Formylkynurenine hydrolase (MNXR3226_i), EC 3.7.1.3
   H(+) + N-formylanthranilate + L-alanine zwitterion <-> N-formyl-L-kynurenine zwitterion + H2O  (intracellular)
   Genes: CHU_3381

6. L-tryptophan:oxygen 2,3-oxidoreductase (decyclizing) (MNXR5138_i), EC 1.13.11.11, 1.13.11.52
   dioxygen + L-tryptophan zwitterion <-> N-formyl-L-kynurenine zwitterion  (intracellular)
   Genes: CHU_1409

7. L-Kynurenine hydrolase (MNXR3184_i), EC 3.7.1.3
   H2O + L-kynurenine zwitterion <-> H(+) + anthranilate + L-alanine zwitterion  (intracellular)
   Genes: CHU_3381

8. L-Kynurenine,NADPH:oxygen oxidoreductase (3-hydroxylating) (MNXR3185_i), EC 1.14.13.9
   H2O + NADP(+) + 3-hydroxy-L-kynurenine zwitterion <-> H(+) + L-kynurenine zwitterion + dioxygen + NADPH  (intracellular)
   Genes: CHU_3380 or MetaCyc_GJ83_3376_MONOMER

9. 5-hydroxyindoleacetaldehyde:oxygen oxidoreductase (MNXR274_i), EC 1.2.3.1
   H(+) + (5-hydroxyindol-3-yl)acetate + hydrogen peroxide <-> (5-hydroxyindol-3-yl)acetaldehyde + H2O + dioxygen  (intracellular)
   Genes: CHU_0053

10. 5-Hydroxyindoleacetaldehyde:NAD+ oxidoreductase (MNXR275_i), EC 1.2.1.3
   2 H(+) + NADH(2-) + (5-hydroxyindol-3-yl)acetate <-> (5-hydroxyindol-3-yl)acetaldehyde + H2O + NAD(+)  (intracellular)
   Genes: CHU_0053 or MetaCyc_GJ83_54_MONOMER

11. 5-Hydroxytryptamine:oxygen oxidoreductase(deaminating)(flavin-containing) (MNXR276_i), EC 1.4.3.21, 1.4.3.22, 1.4.3.4
   H(+) + H2O + serotonin + dioxygen <-> H(+) + (5-hydroxyindol-3-yl)acetaldehyde + NH4(+) + hydrogen peroxide  (intracellular)
   Genes: MetaCyc_GJ83_995_MONOMER

12. Indole-3-acetamide amidohydrolase (MNXR55042_i), EC 3.5.1.4
   H2O + indole-3-acetamide <-> NH4(+) + indole-3-acetate  (intracellular)
   Genes: MetaCyc_GJ83_2177_MONOMER or MetaCyc_GJ83_2376_MONOMER

13. Indole-3-acetaldehyde:NAD+ oxidoreductase (MNXR654_i), EC 1.2.1.3
   H2O + indole-3-acetaldehyde + NAD(+) <-> 2 H(+) + NADH(2-) + indole-3-acetate  (intracellular)
   Genes: CHU_0053 or MetaCyc_GJ83_54_MONOMER

14. (S)-3-Hydroxybutanoyl-CoA:NAD+ oxidoreductase (MNXR2899_i), EC 1.1.1.157, 1.1.1.211, 1.1.1.35
   H(+) + NADH(2-) + acetoacetyl-CoA(4-) <-> (S)-3-hydroxybutanoyl-CoA(4-) + NAD(+)  (intracellular)
   Genes: CHU_3591 or CHU_2019

15. (S)-3-Hydroxybutanoyl-CoA hydro-lyase (MNXR1863_i), EC 4.2.1.-, 4.2.1.116, 4.2.1.17, 4.2.1.55
   H2O + crotonoyl-CoA(4-) <-> (S)-3-hydroxybutanoyl-CoA(4-)  (intracellular)
   Genes: CHU_0017

16. 2-oxoadipate dehydrogenase complex (MNXR103_i), EC 1.2.1.52, 1.2.4.2, 1.8.1.4, 2.3.1.61
   CoA + 2-oxoadipate(2-) + NAD(+) <-> NADH(2-) + CO(2) + glutaryl-CoA(5-)  (intracellular)
   Genes: CHU_3362

17. Glutaryl-CoA:(acceptor) 2,3-oxidoreductase (decarboxylating) (MNXR58248_i), EC 1.3.8.6, 1.3.99.7
   CO(2) + crotonoyl-CoA(4-) + a reduced electron-transfer flavoprotein <-> Electron-transferring flavoprotein + glutaryl-CoA(5-)  (intracellular)
   Genes: CHU_1408

18. 2-Amino-3-carboxymuconate semialdehyde carboxy-lyase (MNXR55825_i), EC 4.1.1.45
   2 H(+) + cis,cis-2-amino-3-(3-oxoprop-1-enyl)but-2-enedioate <-> CO(2) + 2-aminomuconic 6-semialdehyde  (intracellular)

19. 2-Aminomuconate semialdehyde:NAD+ 6-oxidoreductase (MNXR30698_i), EC 1.2.1.32
   H2O + 2-aminomuconic 6-semialdehyde + NAD(+) <-> 2 H(+) + NADH(2-) + 2-Aminomuconate  (intracellular)
   Genes: MetaCyc_GJ83_917_MONOMER

20. 2-aminomuconate aminohydrolase (MNXR56512_i), EC 3.5.99.5
   H(+) + H2O + 2-Aminomuconate <-> H(+) + NH4(+) + (3E)-2-oxohex-3-enedioate  (intracellular)
   Genes: MetaCyc_GJ83_3370_MONOMER

21. Tryptamine:oxygen oxidoreductase(deaminating) (MNXR5148_i), EC 1.4.3.21, 1.4.3.22, 1.4.3.4
   H(+) + H2O + dioxygen + tryptaminium <-> H(+) + NH4(+) + hydrogen peroxide + indole-3-acetaldehyde  (intracellular)
   Genes: MetaCyc_GJ83_995_MONOMER

22. R04293 (MNXR4558_i)
   H2O + quinolinate(2-) <-> cis,cis-2-amino-3-(3-oxoprop-1-enyl)but-2-enedioate  (intracellular)

Genes: CHU_3591, CHU_2019, CHU_1910, CHU_1408, CHU_2836, CHU_3362, CHU_3382, MetaCyc_GJ83_3378_MONOMER, CHU_3381, CHU_3380, MetaCyc_GJ83_3376_MONOMER, MetaCyc_GJ83_3377_MONOMER, CHU_1409, CHU_0053, MetaCyc_GJ83_54_MONOMER, CHU_0017, MetaCyc_GJ83_2177_MONOMER, MetaCyc_GJ83_2376_MONOMER, MetaCyc_GJ83_995_MONOMER, MetaCyc_GJ83_917_MONOMER, MetaCyc_GJ83_3370_MONOMER